A KEGG organism pathway
Organism: Roseovarius sp. AK1035 (Prokaryotes > Bacteria > Alphaproteobacteria > Roseovarius) (part 2 of 2)
Derived from the reference map by orthology, which does not show that the pathway is active here.

[Further reactions]
- Sulfate <=> Adenylyl sulfate. ATP + Sulfate <=> Diphosphate + Adenylyl sulfate (R00529, EC 2.7.7.4). Catalysed by sulfate adenylyltransferase: RAK1035_1446.
- 3'-Phosphoadenylyl sulfate <=> Sulfite. Thioredoxin + 3'-Phosphoadenylyl sulfate <=> Thioredoxin disulfide + Sulfite + Adenosine 3',5'-bisphosphate (R02021, EC 1.8.4.8). Catalysed by phosphoadenosine phosphosulfate reductase: RAK1035_3235.
- Sulfite <=> Hydrogen sulfide. Hydrogen sulfide + 3 NADP+ + 3 H2O <=> Sulfite + 3 NADPH + 3 H+ (R00858, EC 1.8.1.2). Catalysed by sulfite reductase (NADPH) hemoprotein beta-component: RAK1035_3234.
- Methanol <=> Formaldehyde. Methanol + 2 Ferricytochrome cL <=> Formaldehyde + 2 Ferrocytochrome cL + 2 H+ (R01146, EC 1.1.2.10). Catalysed by lanthanide-dependent methanol dehydrogenase: RAK1035_1700.
- Thiosulfate <=> Sulfate. Thiosulfate + 5 H2O + 8 Ferricytochrome c <=> 2 Sulfate + 8 Ferrocytochrome c + 10 H+ (R10151). Catalysed by L-cysteine S-thiosulfotransferase: RAK1035_1160; L-cysteine S-thiosulfotransferase: RAK1035_1157; S-sulfosulfanyl-L-cysteine sulfohydrolase: RAK1035_1161; sulfur-oxidizing protein SoxY: RAK1035_1158, RAK1035_1696, RAK1035_1704; sulfur-oxidizing protein SoxZ: RAK1035_1159; S-disulfanyl-L-cysteine oxidoreductase SoxD: RAK1035_1163.
- (Z)-But-2-ene-1,2,3-tricarboxylate <=> (2S,3R)-3-Hydroxybutane-1,2,3-tricarboxylate. (2S,3R)-3-Hydroxybutane-1,2,3-tricarboxylate <=> (Z)-But-2-ene-1,2,3-tricarboxylate + H2O (R04425, EC 4.2.1.99). Catalysed by aconitate hydratase A / 2-methylisocitrate dehydratase: RAK1035_3660.
- Nitrous oxide <=> Nitrogen. Nitrogen + 2 Ferricytochrome c + H2O <=> Nitrous oxide + 2 Ferrocytochrome c + 2 H+ (R02804, EC 1.7.2.4). Catalysed by nitrous-oxide reductase: RAK1035_2284.
- Acetaldehyde <=> Acetate. Acetaldehyde + NAD+ + H2O <=> Acetate + NADH + H+ (R00710, EC 1.2.1.3). Catalysed by aldehyde dehydrogenase (NAD+): RAK1035_0502, RAK1035_1522.
- Acetaldehyde <=> Acetate. Acetaldehyde + NADP+ + H2O <=> Acetate + NADPH + H+ (R00711, EC 1.2.1.-). Catalysed by aldehyde dehydrogenase: RAK1035_0225.
- Glycolate <=> Glyoxylate. Glycolate + NADP+ <=> Glyoxylate + NADPH + H+ (R00465, EC 1.1.1.79). Catalysed by glyoxylate/hydroxypyruvate reductase: RAK1035_0425.
- Glycolate <=> Glyoxylate. Glycolate + Oxygen <=> Glyoxylate + Hydrogen peroxide (R00475, EC 1.1.3.15). Catalysed by glycolate dehydrogenase FAD-linked subunit: RAK1035_1396; glycolate dehydrogenase FAD-binding subunit: RAK1035_1397; glycolate dehydrogenase iron-sulfur subunit: RAK1035_1398.
- Glycolate <=> Glyoxylate. Glycolate + Acceptor <=> Glyoxylate + Reduced acceptor (R00476, EC 1.1.99.14). Catalysed by glycolate dehydrogenase FAD-linked subunit: RAK1035_1396; glycolate dehydrogenase FAD-binding subunit: RAK1035_1397; glycolate dehydrogenase iron-sulfur subunit: RAK1035_1398.
- Glycolate <=> Glyoxylate. Glycolate + NAD+ <=> Glyoxylate + NADH + H+ (R00717, EC 1.1.1.26). Catalysed by glyoxylate reductase: RAK1035_1528.
- (S)-Malate <=> Glyoxylate. (S)-Malate + CoA <=> Acetyl-CoA + H2O + Glyoxylate (R00472, EC 2.3.3.9). Catalysed by malate synthase: RAK1035_3849.
- Pyruvate <=> Phosphoenolpyruvate. ATP + Pyruvate <=> ADP + Phosphoenolpyruvate (R00200, EC 2.7.1.40). Catalysed by pyruvate kinase: RAK1035_0708.
- Pyruvate <=> Acetyl-CoA. Pyruvate + CoA + NAD+ <=> Acetyl-CoA + CO2 + NADH + H+ (R00209, EC 1.2.1.104). Catalysed by pyruvate dehydrogenase E1 component subunit alpha: RAK1035_2330; pyruvate dehydrogenase E1 component subunit beta: RAK1035_2331; dihydrolipoyl dehydrogenase: RAK1035_0666, RAK1035_3780; pyruvate dehydrogenase E2 component (dihydrolipoyllysine-residue acetyltransferase): RAK1035_2332.
- Pyruvate + Succinate semialdehyde <=> 2,4-Dihydroxyhept-2-enedioate. Succinate semialdehyde + Pyruvate <=> 2,4-Dihydroxyhept-2-enedioate (R01647, EC 4.1.2.52). Catalysed by 4-hydroxy-2-oxoheptanedioate aldolase: RAK1035_1432.
- Succinate semialdehyde <=> Succinate. Succinate semialdehyde + NAD+ + H2O <=> Succinate + NADH + H+ (R00713, EC 1.2.1.16). Catalysed by succinate-semialdehyde dehydrogenase / glutarate-semialdehyde dehydrogenase: RAK1035_1403.
- Succinate semialdehyde <=> Succinate. Succinate semialdehyde + NADP+ + H2O <=> Succinate + NADPH + H+ (R00714, EC 1.2.1.16, 1.2.1.79). Catalysed by succinate-semialdehyde dehydrogenase / glutarate-semialdehyde dehydrogenase: RAK1035_1403.
- (S)-3-Hydroxybutanoyl-CoA <=> Acetoacetyl-CoA. (S)-3-Hydroxybutanoyl-CoA + NADP+ <=> Acetoacetyl-CoA + NADPH + H+ (R01976, EC 1.1.1.157). Catalysed by 3-hydroxybutyryl-CoA dehydrogenase: RAK1035_2133.
- 4-Methylcatechol <=> 3-Methyl-cis,cis-hexadienedioate. 4-Methylcatechol + Oxygen <=> 3-Methyl-cis,cis-hexadienedioate (R05299, EC 1.13.11.1). Catalysed by catechol 1,2-dioxygenase: RAK1035_2594.
- 3-Methyl-cis,cis-hexadienedioate <=> 3-Methylmuconolactone (R09229, EC 5.5.1.1). Catalysed by muconate cycloisomerase: RAK1035_2579.
- Oxaloacetate + Glycine <=> Glyoxylate + L-Aspartate. Glycine + Oxaloacetate <=> Glyoxylate + L-Aspartate (R00373, EC 2.6.1.35). Catalysed by glycine---oxaloacetate transaminase: RAK1035_0940.
- L-Glutamate <=> L-Glutamine. 2 L-Glutamate + NADP+ <=> L-Glutamine + 2-Oxoglutarate + NADPH + H+ (R00114, EC 1.4.1.13). Catalysed by glutamate synthase (NADPH) large chain: RAK1035_1017; glutamate synthase (NADPH) small chain: RAK1035_1016.
- L-Glutamate <=> 2-Oxoglutarate. L-Glutamate + NAD+ + H2O <=> 2-Oxoglutarate + Ammonia + NADH + H+ (R00243, EC 1.4.1.3). Catalysed by glutamate dehydrogenase (NAD(P)+): RAK1035_3816.
- 2-Oxoglutarate <=> Succinyl-CoA. 2-Oxoglutarate + CoA + NAD+ <=> Succinyl-CoA + CO2 + NADH + H+ (R08549, EC 1.2.1.105). Catalysed by 2-oxoglutarate dehydrogenase E1 component: RAK1035_0669; dihydrolipoyl dehydrogenase: RAK1035_0666, RAK1035_3780; 2-oxoglutarate dehydrogenase E2 component (dihydrolipoamide succinyltransferase): RAK1035_0668.
- L-Glutamate <=> L-Glutamyl-tRNA(Glu). tRNA(Glu) + L-Glutamate + ATP <=> L-Glutamyl-tRNA(Glu) + Diphosphate + AMP (R05578, EC 6.1.1.17). Catalysed by glutamyl-tRNA synthetase: RAK1035_2521, RAK1035_3375.
- (S)-4-Amino-5-oxopentanoate <=> 5-Aminolevulinate. 5-Aminolevulinate <=> (S)-4-Amino-5-oxopentanoate (R02272, EC 5.4.3.8). Catalysed by glutamate-1-semialdehyde 2,1-aminomutase: RAK1035_1565.
- 5-Aminolevulinate <=> Porphobilinogen. 2 5-Aminolevulinate <=> Porphobilinogen + 2 H2O (R00036, EC 4.2.1.24). Catalysed by porphobilinogen synthase: RAK1035_3542.
- Porphobilinogen <=> Hydroxymethylbilane. 4 Porphobilinogen + H2O <=> Hydroxymethylbilane + 4 Ammonia (R00084, EC 2.5.1.61). Catalysed by hydroxymethylbilane synthase: RAK1035_3582.
- Hydroxymethylbilane <=> Uroporphyrinogen III. Hydroxymethylbilane <=> Uroporphyrinogen III + H2O (R03165, EC 4.2.1.75). Catalysed by uroporphyrinogen-III synthase: RAK1035_1075.
- Uroporphyrinogen III <=> Precorrin 2. 2 S-Adenosyl-L-methionine + Uroporphyrinogen III <=> 2 S-Adenosyl-L-homocysteine + Precorrin 2 (R03194, EC 2.1.1.107). Catalysed by uroporphyrin-III C-methyltransferase / precorrin-2 dehydrogenase / sirohydrochlorin ferrochelatase: RAK1035_3232; uroporphyrin-III C-methyltransferase: RAK1035_3507.
- Precorrin 2 <=> Sirohydrochlorin. Precorrin 2 + NAD+ <=> Sirohydrochlorin + NADH + H+ (R03947, EC 1.3.1.76). Catalysed by uroporphyrin-III C-methyltransferase / precorrin-2 dehydrogenase / sirohydrochlorin ferrochelatase: RAK1035_3232.
- 3-Phospho-D-glycerate <=> 3-Phosphonooxypyruvate. 3-Phospho-D-glycerate + NAD+ <=> 3-Phosphonooxypyruvate + NADH + H+ (R01513, EC 1.1.1.95). Catalysed by D-3-phosphoglycerate dehydrogenase / 2-oxoglutarate reductase: RAK1035_1337.
- D-Ribose 5-phosphate <=> 5-Phospho-alpha-D-ribose 1-diphosphate. ATP + D-Ribose 5-phosphate <=> AMP + 5-Phospho-alpha-D-ribose 1-diphosphate (R01049, EC 2.7.6.1). Catalysed by ribose-phosphate pyrophosphokinase: RAK1035_2003, RAK1035_4096.
- D-Lysine <=> 6-Amino-2-oxohexanoate. D-Lysine + 2-Oxo acid <=> 6-Amino-2-oxohexanoate + D-Amino acid (R02851, EC 2.6.1.21). Catalysed by D-alanine transaminase: RAK1035_1034.
- L-Serine <=> O-Acetyl-L-serine. L-Serine + Acetyl-CoA <=> O-Acetyl-L-serine + CoA (R00586, EC 2.3.1.30). Catalysed by serine O-acetyltransferase: RAK1035_0026.
- Hydrogen sulfide + O-Acetyl-L-serine <=> Acetate + L-Cysteine. O-Acetyl-L-serine + Hydrogen sulfide <=> L-Cysteine + Acetate (R00897, EC 2.5.1.47). Catalysed by cysteine synthase: RAK1035_2927.
- L-Serine <=> 5,10-Methylenetetrahydromethanopterin. L-Serine + 5,6,7,8-Tetrahydromethanopterin <=> 5,10-Methylenetetrahydromethanopterin + Glycine + H2O (R09099, EC 2.1.2.1). Catalysed by glycine hydroxymethyltransferase: RAK1035_0118, RAK1035_2660.
- 2-Phospho-D-glycerate <=> 3-Phospho-D-glycerate (R01518, EC 5.4.2.12). Catalysed by 2,3-bisphosphoglycerate-independent phosphoglycerate mutase: RAK1035_3720.
- alpha-D-Glucose 6-phosphate <=> beta-D-Fructose 6-phosphate (R02740, EC 5.3.1.9). Catalysed by glucose-6-phosphate isomerase: RAK1035_3415.
- Toluate <=> cis-1,2-Dihydroxy-4-methylcyclohexa-3,5-diene-1-carboxylate. Toluate + Oxygen + NADPH + H+ <=> cis-1,2-Dihydroxy-4-methylcyclohexa-3,5-diene-1-carboxylate + NADP+ (R05291, EC 1.14.12.-). Catalysed by benzoate/toluate 1,2-dioxygenase subunit alpha: RAK1035_2578; benzoate/toluate 1,2-dioxygenase subunit beta: RAK1035_2577; benzoate/toluate 1,2-dioxygenase reductase component: RAK1035_2576.
- cis-1,2-Dihydroxy-4-methylcyclohexa-3,5-diene-1-carboxylate <=> 4-Methylcatechol. cis-1,2-Dihydroxy-4-methylcyclohexa-3,5-diene-1-carboxylate + NADP+ <=> 4-Methylcatechol + CO2 + NADPH + H+ (R05293, EC 1.3.1.67). Catalysed by dihydroxycyclohexadiene carboxylate dehydrogenase: RAK1035_2575.
- 3-Fumarylpyruvate <=> Fumarate + Pyruvate. 3-Fumarylpyruvate + H2O <=> Fumarate + Pyruvate (R01085, EC 3.7.1.20). Catalysed by fumarylpyruvate hydrolase: RAK1035_0272.
- Formate <=> CO2. Formate + NAD+ <=> H+ + CO2 + NADH (R00519, EC 1.17.1.9). Catalysed by formate dehydrogenase major subunit: RAK1035_2035, RAK1035_2779, RAK1035_3687; formate dehydrogenase iron-sulfur subunit: RAK1035_2036, RAK1035_2778; formate dehydrogenase subunit delta: RAK1035_2781; formate dehydrogenase subunit gamma: RAK1035_2037, RAK1035_2777; formate dehydrogenase beta subunit: RAK1035_2497.
- Benzoate <=> (1R,6S)-1,6-Dihydroxycyclohexa-2,4-diene-1-carboxylate. Benzoate + NADPH + H+ + Oxygen <=> (1R,6S)-1,6-Dihydroxycyclohexa-2,4-diene-1-carboxylate + NADP+ (R05622, EC 1.14.12.10). Catalysed by benzoate/toluate 1,2-dioxygenase subunit alpha: RAK1035_2578; benzoate/toluate 1,2-dioxygenase subunit beta: RAK1035_2577; benzoate/toluate 1,2-dioxygenase reductase component: RAK1035_2576.
- 2,3-Dihydroxytoluene <=> 2-Hydroxy-6-keto-2,4-heptadienoate. 2,3-Dihydroxytoluene + Oxygen <=> 2-Hydroxy-6-keto-2,4-heptadienoate (R04089, EC 1.13.11.2). Catalysed by catechol 2,3-dioxygenase: RAK1035_1033.
- S-(Hydroxymethyl)glutathione <=> S-Formylglutathione. S-(Hydroxymethyl)glutathione + NAD+ <=> S-Formylglutathione + NADH + H+ (R06983, EC 1.1.1.284). Catalysed by S-(hydroxymethyl)glutathione dehydrogenase / alcohol dehydrogenase: RAK1035_0835, RAK1035_1699.
- S-Formylglutathione <=> Formate. S-Formylglutathione + H2O <=> Formate + Glutathione (R00527, EC 3.1.2.12). Catalysed by S-formylglutathione hydrolase: RAK1035_0959.
- Methylamine <=> N-Methyl-L-glutamate. Methylamine + L-Glutamate <=> Ammonia + N-Methyl-L-glutamate (R01586, EC 2.1.1.21). Catalysed by methylamine---glutamate N-methyltransferase subunit A: RAK1035_2883; methylamine---glutamate N-methyltransferase subunit B: RAK1035_2882; methylamine---glutamate N-methyltransferase subunit C: RAK1035_2881.
- N-Methyl-L-glutamate <=> Formaldehyde. N-Methyl-L-glutamate + Acceptor + H2O <=> L-Glutamate + Formaldehyde + Reduced acceptor (R00609, EC 1.5.99.5). Catalysed by methylglutamate dehydrogenase subunit A: RAK1035_3178, RAK1035_3815; methylglutamate dehydrogenase subunit B: RAK1035_3179, RAK1035_3814; methylglutamate dehydrogenase subunit C: RAK1035_3180, RAK1035_3813; methylglutamate dehydrogenase subunit D: RAK1035_3181, RAK1035_3812.
- L-Aspartate 4-semialdehyde <=> (2S,4S)-4-Hydroxy-2,3,4,5-tetrahydrodipicolinate. L-Aspartate 4-semialdehyde + Pyruvate <=> (2S,4S)-4-Hydroxy-2,3,4,5-tetrahydrodipicolinate + H2O (R10147, EC 4.3.3.7). Catalysed by 4-hydroxy-tetrahydrodipicolinate synthase: RAK1035_1448.
- 5-Hydroxyectoine <=> (2S,3S)-2-Acetamido-3-hydroxy-4-aminobutyrate. 5-Hydroxyectoine + H2O <=> (2S,3S)-2-Acetamido-3-hydroxy-4-aminobutyrate (R13638, EC 3.5.4.44). Catalysed by ectoine hydrolase: RAK1035_0974.
- 3-Hydroxypimeloyl-CoA <=> 3-Oxopimeloyl-CoA. 3-Hydroxypimeloyl-CoA + NAD+ <=> 3-Oxopimeloyl-CoA + NADH + H+ (R05305, EC 1.1.1.35). Catalysed by 3-hydroxyacyl-CoA dehydrogenase / enoyl-CoA hydratase / 3-hydroxybutyryl-CoA epimerase: RAK1035_0791; 3-hydroxyacyl-CoA dehydrogenase: RAK1035_2582.
- Dimethylamine <=> Methylamine. Dimethylamine + H2O + Electron-transferring flavoprotein <=> Methylamine + Formaldehyde + Reduced electron-transferring flavoprotein (R01588, EC 1.5.8.1). Catalysed by dimethylamine/trimethylamine dehydrogenase: RAK1035_2462.
- Trimethylamine <=> Dimethylamine. Trimethylamine + H2O + Electron-transferring flavoprotein <=> Dimethylamine + Formaldehyde + Reduced electron-transferring flavoprotein (R02511, EC 1.5.8.2). Catalysed by dimethylamine/trimethylamine dehydrogenase: RAK1035_2462.
- Xanthine <=> Urate. Xanthine + NAD+ + H2O <=> Urate + NADH + H+ (R02103, EC 1.17.1.4). Catalysed by xanthine dehydrogenase small subunit: RAK1035_0638; xanthine dehydrogenase large subunit: RAK1035_0640.
- 5-Hydroxyisourate <=> 5-Hydroxy-2-oxo-4-ureido-2,5-dihydro-1H-imidazole-5-carboxylate. 5-Hydroxyisourate + H2O <=> 5-Hydroxy-2-oxo-4-ureido-2,5-dihydro-1H-imidazole-5-carboxylate (R06601, EC 3.5.2.17). Catalysed by 5-hydroxyisourate hydrolase: RAK1035_0543.
- (S)-Allantoin <=> Allantoate. (S)-Allantoin + H2O <=> Allantoate (R02425, EC 3.5.2.5). Catalysed by allantoinase: RAK1035_0449.
- Urea <=> HCO3- + Ammonia. Urea + 2 H2O <=> HCO3- + 2 Ammonia (R13420, EC 3.5.1.5). Catalysed by urease subunit alpha: RAK1035_0102, RAK1035_0598; urease subunit beta: RAK1035_0599; urease subunit gamma: RAK1035_0601; urease subunit gamma/beta: RAK1035_0103.
- Ammonia <=> L-Glutamine. ATP + L-Glutamate + Ammonia <=> ADP + Orthophosphate + L-Glutamine (R00253, EC 6.3.1.2). Catalysed by glutamine synthetase: RAK1035_0947, RAK1035_1865, RAK1035_2880, RAK1035_3437, RAK1035_3439, RAK1035_3454.
- (S)-Ureidoglycine <=> (S)-Ureidoglycolate. (S)-Ureidoglycine + H2O <=> (S)-Ureidoglycolate + Ammonia (R05554, EC 3.5.3.26). Catalysed by (S)-ureidoglycine aminohydrolase: RAK1035_0447.
- (S)-Allantoin <=> (R)(-)-Allantoin (R03925, EC 5.1.99.3). Catalysed by allantoin racemase: RAK1035_0451, RAK1035_1597.
- Acrylic acid <=> Acrylamide. Acrylic acid + Ammonia <=> Acrylamide + H2O (R05551, EC 3.5.1.4). Catalysed by amidase: RAK1035_0099, RAK1035_1050, RAK1035_1646.
- Acrylamide <=> Acrylonitrile. Acrylamide <=> Acrylonitrile + H2O (R05379, EC 4.2.1.84). Catalysed by nitrile hydratase subunit alpha: RAK1035_0576; nitrile hydratase subunit beta: RAK1035_0574, RAK1035_0575.
- 3'-Phosphoadenylyl sulfate <=> Adenylyl sulfate. 3'-Phosphoadenylyl sulfate + H2O <=> Adenylyl sulfate + Orthophosphate (R00508, EC 3.1.3.7). Catalysed by 3'(2'), 5'-bisphosphate nucleotidase: RAK1035_0996.
- O-Succinyl-L-homoserine + Hydrogen sulfide <=> L-Homocysteine + Succinate (R01288, EC 2.5.1.48, 2.5.1.-). Catalysed by cystathionine gamma-synthase: RAK1035_3182; O-succinylhomoserine sulfhydrylase: RAK1035_2504.
- Thiosulfate <=> Sulfite. Thiosulfate + Cyanide ion <=> Sulfite + Thiocyanate (R01931, EC 2.8.1.1). Catalysed by thiosulfate/3-mercaptopyruvate sulfurtransferase: RAK1035_1707, RAK1035_3026.
- Carbamoyl phosphate <=> Ammonia + CO2. ATP + Ammonia + HCO3- <=> ADP + Carbamoyl phosphate + H2O (R00150, EC 2.7.2.2). Catalysed by carbamate kinase: RAK1035_4114.
- D-Glucose 1-phosphate <=> UDP-glucose. UTP + D-Glucose 1-phosphate <=> Diphosphate + UDP-glucose (R00289, EC 2.7.7.9). Catalysed by UTP--glucose-1-phosphate uridylyltransferase: RAK1035_0998.
- UDP-glucose <=> UDP-glucuronate. UDP-glucose + H2O + 2 NAD+ <=> UDP-glucuronate + 2 NADH + 2 H+ (R00286, EC 1.1.1.22). Catalysed by UDPglucose 6-dehydrogenase: RAK1035_0722.
- O-Phospho-L-serine <=> L-Serine. O-Phospho-L-serine + H2O <=> L-Serine + Orthophosphate (R00582, EC 3.1.3.3). Catalysed by phosphoserine phosphatase: RAK1035_1335.
- Ethanol <=> Acetaldehyde. Ethanol + NAD+ <=> Acetaldehyde + NADH + H+ (R00754, EC 1.1.1.1). Catalysed by S-(hydroxymethyl)glutathione dehydrogenase / alcohol dehydrogenase: RAK1035_0835, RAK1035_1699; alcohol dehydrogenase, propanol-preferring: RAK1035_2337.
- D-Fructose 1-phosphate <=> Glycerone phosphate. D-Fructose 1-phosphate <=> Glycerone phosphate + D-Glyceraldehyde (R02568, EC 4.1.2.13). Catalysed by fructose-bisphosphate aldolase, class I: RAK1035_3539.
- beta-D-Glucose <=> beta-D-Glucose 6-phosphate. ATP + beta-D-Glucose <=> ADP + beta-D-Glucose 6-phosphate (R01600, EC 2.7.1.2). Catalysed by glucokinase: RAK1035_1433.
- alpha-D-Glucose <=> alpha-D-Glucose 6-phosphate. ATP + alpha-D-Glucose <=> ADP + alpha-D-Glucose 6-phosphate (R01786, EC 2.7.1.2). Catalysed by glucokinase: RAK1035_1433.
- D-Glucose 1-phosphate <=> alpha-D-Glucose 6-phosphate (R00959, EC 5.4.2.2). Catalysed by phosphomannomutase / phosphoglucomutase: RAK1035_0191.
- Pyridoxamine <=> Pyridoxal. Pyridoxamine + H2O + Oxygen <=> Pyridoxal + Ammonia + Hydrogen peroxide (R01710, EC 1.4.3.5). Catalysed by pyridoxamine 5'-phosphate oxidase: RAK1035_2689.
- Pyridoxine <=> Pyridoxal. Pyridoxine + Oxygen <=> Pyridoxal + Hydrogen peroxide (R01711, EC 1.4.3.5). Catalysed by pyridoxamine 5'-phosphate oxidase: RAK1035_2689.
- O-Phospho-L-homoserine <=> L-Threonine. O-Phospho-L-homoserine + H2O <=> L-Threonine + Orthophosphate (R01466, EC 4.2.3.1). Catalysed by threonine synthase: RAK1035_0305.
- L-Threonine <=> Glycine. L-Threonine <=> Glycine + Acetaldehyde (R00751, EC 4.1.2.48). Catalysed by threonine aldolase: RAK1035_0444, RAK1035_1803.
- L-Homoserine <=> L-Aspartate 4-semialdehyde. L-Homoserine + NAD+ <=> L-Aspartate 4-semialdehyde + NADH + H+ (R01773, EC 1.1.1.3). Catalysed by homoserine dehydrogenase: RAK1035_3825.
- L-Homoserine <=> L-Aspartate 4-semialdehyde. L-Homoserine + NADP+ <=> L-Aspartate 4-semialdehyde + NADPH + H+ (R01775, EC 1.1.1.3). Catalysed by homoserine dehydrogenase: RAK1035_3825.
- L-Homoserine <=> O-Succinyl-L-homoserine. Succinyl-CoA + L-Homoserine <=> CoA + O-Succinyl-L-homoserine (R01777, EC 2.3.1.46). Catalysed by homoserine O-succinyltransferase/O-acetyltransferase: RAK1035_2819.
- 2,4-Diketo-3-deoxy-L-fuconate <=> (S)-Lactate. 2,4-Diketo-3-deoxy-L-fuconate + H2O <=> (S)-Lactate + Pyruvate (R10691, EC 3.7.1.26). Catalysed by 2,4-didehydro-3-deoxy-L-rhamnonate hydrolase: RAK1035_0078.
- Trimethylamine N-oxide <=> Dimethylamine. Trimethylamine N-oxide <=> Dimethylamine + Formaldehyde (R02512, EC 4.1.2.32). Catalysed by trimethylamine-oxide aldolase: RAK1035_2878.
- N-Succinyl-LL-2,6-diaminoheptanedioate <=> LL-2,6-Diaminoheptanedioate. N-Succinyl-LL-2,6-diaminoheptanedioate + H2O <=> Succinate + LL-2,6-Diaminoheptanedioate (R02734, EC 3.5.1.18). Catalysed by succinyl-diaminopimelate desuccinylase: RAK1035_0364, RAK1035_0657.
- LL-2,6-Diaminoheptanedioate <=> meso-2,6-Diaminoheptanedioate (R02735, EC 5.1.1.7). Catalysed by diaminopimelate epimerase: RAK1035_1976.
- meso-2,6-Diaminoheptanedioate <=> L-Lysine. meso-2,6-Diaminoheptanedioate <=> L-Lysine + CO2 (R00451, EC 4.1.1.20). Catalysed by diaminopimelate decarboxylase: RAK1035_1235.
- 2-Carboxy-2,5-dihydro-5-oxofuran-2-acetate <=> 2-Oxo-2,3-dihydrofuran-5-acetate. 2-Carboxy-2,5-dihydro-5-oxofuran-2-acetate <=> 2-Oxo-2,3-dihydrofuran-5-acetate + CO2 (R03470, EC 4.1.1.44). Catalysed by 4-carboxymuconolactone decarboxylase: RAK1035_0143, RAK1035_3072.
- 3-Hydroxy-3-(4-methylpent-3-en-1-yl)glutaryl-CoA <=> 7-Methyl-3-oxo-6-octenoyl-CoA. 3-Hydroxy-3-(4-methylpent-3-en-1-yl)glutaryl-CoA <=> 7-Methyl-3-oxo-6-octenoyl-CoA + Acetate (R08090, EC 4.1.3.4). Catalysed by hydroxymethylglutaryl-CoA lyase: RAK1035_3091.
- (2E)-5-Methylhexa-2,4-dienoyl-CoA <=> 3-Hydroxy-5-methylhex-4-enoyl-CoA. (2E)-5-Methylhexa-2,4-dienoyl-CoA + H2O <=> 3-Hydroxy-5-methylhex-4-enoyl-CoA (R08093, EC 4.2.1.17). Catalysed by 3-hydroxyacyl-CoA dehydrogenase / enoyl-CoA hydratase / 3-hydroxybutyryl-CoA epimerase: RAK1035_0791.
- 3-Hydroxy-5-methylhex-4-enoyl-CoA <=> 5-Methyl-3-oxo-4-hexenoyl-CoA. 3-Hydroxy-5-methylhex-4-enoyl-CoA + NAD+ <=> 5-Methyl-3-oxo-4-hexenoyl-CoA + NADH + H+ (R08094, EC 1.1.1.35). Catalysed by 3-hydroxyacyl-CoA dehydrogenase / enoyl-CoA hydratase / 3-hydroxybutyryl-CoA epimerase: RAK1035_0791.
- O-Phospho-L-serine <=> 3-Phosphonooxypyruvate. O-Phospho-L-serine + 2-Oxoglutarate <=> 3-Phosphonooxypyruvate + L-Glutamate (R04173, EC 2.6.1.52). Catalysed by phosphoserine aminotransferase: RAK1035_1336.
- 2,3,4,5-Tetrahydrodipicolinate <=> (2S,4S)-4-Hydroxy-2,3,4,5-tetrahydrodipicolinate. 2,3,4,5-Tetrahydrodipicolinate + NAD+ + H2O <=> (2S,4S)-4-Hydroxy-2,3,4,5-tetrahydrodipicolinate + NADH + H+ (R04198, EC 1.17.1.8). Catalysed by 4-hydroxy-tetrahydrodipicolinate reductase: RAK1035_1904.
- 2,3,4,5-Tetrahydrodipicolinate <=> (2S,4S)-4-Hydroxy-2,3,4,5-tetrahydrodipicolinate. 2,3,4,5-Tetrahydrodipicolinate + NADP+ + H2O <=> (2S,4S)-4-Hydroxy-2,3,4,5-tetrahydrodipicolinate + NADPH + H+ (R04199, EC 1.17.1.8). Catalysed by 4-hydroxy-tetrahydrodipicolinate reductase: RAK1035_1904.
- 3-Chloro-cis,cis-muconate <=> Protoanemonin. 3-Chloro-cis,cis-muconate <=> Protoanemonin + Hydrochloric acid + CO2 (R05390, EC 5.5.1.1). Catalysed by muconate cycloisomerase: RAK1035_2579.
- 2,3,4,5-Tetrahydrodipicolinate <=> N-Succinyl-2-L-amino-6-oxoheptanedioate. Succinyl-CoA + 2,3,4,5-Tetrahydrodipicolinate + H2O <=> CoA + N-Succinyl-2-L-amino-6-oxoheptanedioate (R04365, EC 2.3.1.117). Catalysed by 2,3,4,5-tetrahydropyridine-2,6-dicarboxylate N-succinyltransferase: RAK1035_3567.
- N-Succinyl-LL-2,6-diaminoheptanedioate <=> N-Succinyl-2-L-amino-6-oxoheptanedioate. N-Succinyl-LL-2,6-diaminoheptanedioate + 2-Oxoglutarate <=> N-Succinyl-2-L-amino-6-oxoheptanedioate + L-Glutamate (R04475, EC 2.6.1.17). Catalysed by acetylornithine/N-succinyldiaminopimelate aminotransferase: RAK1035_3349.
- 3-Sulfocatechol <=> 2-Hydroxymuconate. 3-Sulfocatechol + Oxygen + H2O <=> 2-Hydroxymuconate + Sulfite (R07795, EC 1.13.11.2). Catalysed by catechol 2,3-dioxygenase: RAK1035_1033.
- Chloroacetaldehyde <=> Chloroacetic acid. Chloroacetaldehyde + NAD+ + H2O <=> Chloroacetic acid + NADH + H+ (R05286, EC 1.2.1.3). Catalysed by aldehyde dehydrogenase (NAD+): RAK1035_0502, RAK1035_1522.
- Chloroacetic acid <=> Glycolate. Chloroacetic acid + H2O <=> Glycolate + Hydrochloric acid (R05287, EC 3.8.1.2). Catalysed by 2-haloacid dehalogenase: RAK1035_0050, RAK1035_1569.
- 4-Methylmuconolactone <=> 3-Methyl-cis,cis-hexadienedioate (R05300, EC 5.5.1.1). Catalysed by muconate cycloisomerase: RAK1035_2579.
- trans-3-Chloro-2-propene-1-ol <=> trans-3-Chloroallyl aldehyde. trans-3-Chloro-2-propene-1-ol + NAD+ <=> trans-3-Chloroallyl aldehyde + NADH + H+ (R05233, EC 1.1.1.1). Catalysed by S-(hydroxymethyl)glutathione dehydrogenase / alcohol dehydrogenase: RAK1035_0835, RAK1035_1699; alcohol dehydrogenase, propanol-preferring: RAK1035_2337.
- trans-3-Chloroallyl aldehyde <=> trans-3-Chloroacrylic acid. trans-3-Chloroallyl aldehyde + H2O <=> trans-3-Chloroacrylic acid + 2 H+ (R05237, EC 1.2.1.3). Catalysed by aldehyde dehydrogenase (NAD+): RAK1035_0502, RAK1035_1522.
- cis-3-Chloro-2-propene-1-ol <=> cis-3-Chloroallyl aldehyde. cis-3-Chloro-2-propene-1-ol + NAD+ <=> cis-3-Chloroallyl aldehyde + NADH + H+ (R05234, EC 1.1.1.1). Catalysed by S-(hydroxymethyl)glutathione dehydrogenase / alcohol dehydrogenase: RAK1035_0835, RAK1035_1699; alcohol dehydrogenase, propanol-preferring: RAK1035_2337.
- cis-3-Chloroallyl aldehyde <=> cis-3-Chloroacrylic acid. cis-3-Chloroallyl aldehyde + H2O <=> cis-3-Chloroacrylic acid + 2 H+ (R05238, EC 1.2.1.3). Catalysed by aldehyde dehydrogenase (NAD+): RAK1035_0502, RAK1035_1522.
- 3-Vinylcatechol <=> 2-Hydroxy-6-oxoocta-2,4,7-trienoate. 3-Vinylcatechol + Oxygen <=> 2-Hydroxy-6-oxoocta-2,4,7-trienoate (R05404, EC 1.13.11.2). Catalysed by catechol 2,3-dioxygenase: RAK1035_1033.
- Phenylpropanoate <=> cis-3-(Carboxy-ethyl)-3,5-cyclo-hexadiene-1,2-diol. Phenylpropanoate + Oxygen + NADH + H+ <=> cis-3-(Carboxy-ethyl)-3,5-cyclo-hexadiene-1,2-diol + NAD+ (R06782, EC 1.14.12.19). Catalysed by 3-phenylpropionate/trans-cinnamate dioxygenase ferredoxin reductase component: RAK1035_1873.
- 4-Chlorocatechol <=> 3-Chloro-cis,cis-muconate. 4-Chlorocatechol + Oxygen <=> 3-Chloro-cis,cis-muconate (R04258, EC 1.13.11.1). Catalysed by catechol 1,2-dioxygenase: RAK1035_2594.
- 4-Chlorocatechol <=> 5-Chloro-2-hydroxymuconic semialdehyde. 4-Chlorocatechol + Oxygen <=> 5-Chloro-2-hydroxymuconic semialdehyde (R05406, EC 1.13.11.2). Catalysed by catechol 2,3-dioxygenase: RAK1035_1033.
- Trimethylamine N-oxide <=> Trimethylamine. Trimethylamine + NADPH + H+ + Oxygen <=> Trimethylamine N-oxide + NADP+ + H2O (R05623, EC 1.14.13.148). Catalysed by trimethylamine monooxygenase: RAK1035_2867.
- 1-Hydroxymethylnaphthalene <=> 1-Naphthaldehyde. 1-Hydroxymethylnaphthalene + NAD+ <=> 1-Naphthaldehyde + NADH + H+ (R06917, EC 1.1.1.1). Catalysed by S-(hydroxymethyl)glutathione dehydrogenase / alcohol dehydrogenase: RAK1035_0835, RAK1035_1699; alcohol dehydrogenase, propanol-preferring: RAK1035_2337.
- (2-Naphthyl)methanol <=> 2-Naphthaldehyde. (2-Naphthyl)methanol + NAD+ <=> 2-Naphthaldehyde + NADH + H+ (R06927, EC 1.1.1.1). Catalysed by S-(hydroxymethyl)glutathione dehydrogenase / alcohol dehydrogenase: RAK1035_0835, RAK1035_1699; alcohol dehydrogenase, propanol-preferring: RAK1035_2337.
- Phenylacetonitrile <=> 2-Phenylacetamide. Phenylacetonitrile + H2O <=> 2-Phenylacetamide (R07854, EC 4.2.1.84). Catalysed by nitrile hydratase subunit alpha: RAK1035_0576; nitrile hydratase subunit beta: RAK1035_0574, RAK1035_0575.
- 2-Phenylacetamide <=> Phenylacetic acid. 2-Phenylacetamide + H2O <=> Phenylacetic acid + Ammonia (R02540, EC 3.5.1.4). Catalysed by amidase: RAK1035_0099, RAK1035_1050, RAK1035_1646.
- Bromoxynil <=> 3,5-Dibromo-4-hydroxybenzamide. Bromoxynil + H2O <=> 3,5-Dibromo-4-hydroxybenzamide (R07780, EC 4.2.1.84). Catalysed by nitrile hydratase subunit alpha: RAK1035_0576; nitrile hydratase subunit beta: RAK1035_0574, RAK1035_0575.
- Benzonitrile <=> Benzamide. Benzonitrile + H2O <=> Benzamide (R05596, EC 4.2.1.84). Catalysed by nitrile hydratase subunit alpha: RAK1035_0576; nitrile hydratase subunit beta: RAK1035_0574, RAK1035_0575.
- Benzamide <=> Benzoate. Benzamide + H2O <=> Benzoate + Ammonia (R05590, EC 3.5.1.4). Catalysed by amidase: RAK1035_0099, RAK1035_1050, RAK1035_1646.
- Trinitrotoluene <=> 4-Hydroxylamino-2,6-dinitrotoluene. Trinitrotoluene + 2 NADPH + 2 H+ <=> 4-Hydroxylamino-2,6-dinitrotoluene + 2 NADP+ + H2O (R08014, EC 1.-.-.-). Catalysed by N-ethylmaleimide reductase: RAK1035_3223.
- 2,4-Diamino-6-nitrotoluene <=> 2,4-Diamino-6-hydroxylaminotoluene (R08034, EC 1.12.99.6). Catalysed by hydrogenase large subunit: RAK1035_3641; hydrogenase small subunit: RAK1035_3642; uptake hydrogenase small subunit: RAK1035_3645; uptake hydrogenase large subunit: RAK1035_3644.
- Trinitrotoluene <=> 4-Hydroxylamino-2,6-dinitrotoluene. Trinitrotoluene + 2 NADH + 2 H+ <=> 4-Hydroxylamino-2,6-dinitrotoluene + 2 NAD+ + H2O (R08017, EC 1.-.-.-). Catalysed by N-ethylmaleimide reductase: RAK1035_3223.
- Trinitrotoluene <=> 2-Hydroxylamino-4,6-dinitrotoluene. Trinitrotoluene + 2 NADH + 2 H+ <=> 2-Hydroxylamino-4,6-dinitrotoluene + 2 NAD+ + H2O (R08042, EC 1.-.-.-). Catalysed by N-ethylmaleimide reductase: RAK1035_3223.
- 2-Fluorobenzoate <=> 2-Fluorocyclohexadiene-cis,cis-1,2-diol-1-carboxylate. 2-Fluorobenzoate + NADH + H+ + Oxygen <=> 2-Fluorocyclohexadiene-cis,cis-1,2-diol-1-carboxylate + NAD+ (R08100, EC 1.14.12.10). Catalysed by benzoate/toluate 1,2-dioxygenase subunit alpha: RAK1035_2578; benzoate/toluate 1,2-dioxygenase subunit beta: RAK1035_2577; benzoate/toluate 1,2-dioxygenase reductase component: RAK1035_2576.
- 2-Fluorobenzoate <=> 6-Fluorocyclohexadiene-cis,cis-1,2-diol-1-carboxylate. 2-Fluorobenzoate + NADH + H+ + Oxygen <=> 6-Fluorocyclohexadiene-cis,cis-1,2-diol-1-carboxylate + NAD+ (R08101, EC 1.14.12.10). Catalysed by benzoate/toluate 1,2-dioxygenase subunit alpha: RAK1035_2578; benzoate/toluate 1,2-dioxygenase subunit beta: RAK1035_2577; benzoate/toluate 1,2-dioxygenase reductase component: RAK1035_2576.
- 3-Fluorocatechol <=> 2-Fluoro-cis,cis-muconate. 3-Fluorocatechol + Oxygen <=> 2-Fluoro-cis,cis-muconate (R08114, EC 1.13.11.1). Catalysed by catechol 1,2-dioxygenase: RAK1035_2594.
- 4-Fluorocatechol <=> 3-Fluoro-cis,cis-muconate. 4-Fluorocatechol + Oxygen <=> 3-Fluoro-cis,cis-muconate (R08115, EC 1.13.11.1). Catalysed by catechol 1,2-dioxygenase: RAK1035_2594.
- 3-Fluoro-cis,cis-muconate <=> 4-Fluoromuconolactone (R08116, EC 5.5.1.1). Catalysed by muconate cycloisomerase: RAK1035_2579.
- 3-Fluorobenzoate <=> 3-Fluorocyclohexadiene-cis,cis-1,2-diol-1-carboxylate. 3-Fluorobenzoate + NADH + Oxygen + H+ <=> 3-Fluorocyclohexadiene-cis,cis-1,2-diol-1-carboxylate + NAD+ (R08108, EC 1.14.12.10). Catalysed by benzoate/toluate 1,2-dioxygenase subunit alpha: RAK1035_2578; benzoate/toluate 1,2-dioxygenase subunit beta: RAK1035_2577; benzoate/toluate 1,2-dioxygenase reductase component: RAK1035_2576.
- 3-Fluorocyclohexadiene-cis,cis-1,2-diol-1-carboxylate <=> 3-Fluorocatechol. 3-Fluorocyclohexadiene-cis,cis-1,2-diol-1-carboxylate + NAD+ <=> 3-Fluorocatechol + NADH + CO2 + H+ (R08111, EC 1.3.1.25). Catalysed by dihydroxycyclohexadiene carboxylate dehydrogenase: RAK1035_2575.
- 3-Fluorobenzoate <=> 5-Fluorocyclohexadiene-cis,cis-1,2-diol-1-carboxylate. 3-Fluorobenzoate + NADH + H+ + Oxygen <=> 5-Fluorocyclohexadiene-cis,cis-1,2-diol-1-carboxylate + NAD+ (R08109, EC 1.14.12.10). Catalysed by benzoate/toluate 1,2-dioxygenase subunit alpha: RAK1035_2578; benzoate/toluate 1,2-dioxygenase subunit beta: RAK1035_2577; benzoate/toluate 1,2-dioxygenase reductase component: RAK1035_2576.
- 5-Fluorocyclohexadiene-cis,cis-1,2-diol-1-carboxylate <=> 4-Fluorocatechol. 5-Fluorocyclohexadiene-cis,cis-1,2-diol-1-carboxylate + NAD+ <=> 4-Fluorocatechol + NADH + CO2 + H+ (R08112, EC 1.3.1.25). Catalysed by dihydroxycyclohexadiene carboxylate dehydrogenase: RAK1035_2575.
- 4-Fluorobenzoate <=> 4-Fluorocyclohexadiene-cis,cis-1,2-diol-1-carboxylate. 4-Fluorobenzoate + NADH + H+ + Oxygen <=> 4-Fluorocyclohexadiene-cis,cis-1,2-diol-1-carboxylate + NAD+ (R08110, EC 1.14.12.10). Catalysed by benzoate/toluate 1,2-dioxygenase subunit alpha: RAK1035_2578; benzoate/toluate 1,2-dioxygenase subunit beta: RAK1035_2577; benzoate/toluate 1,2-dioxygenase reductase component: RAK1035_2576.
- 4-Fluorocyclohexadiene-cis,cis-1,2-diol-1-carboxylate <=> 4-Fluorocatechol. 4-Fluorocyclohexadiene-cis,cis-1,2-diol-1-carboxylate + NAD+ <=> 4-Fluorocatechol + NADH + CO2 + H+ (R08113, EC 1.3.1.25). Catalysed by dihydroxycyclohexadiene carboxylate dehydrogenase: RAK1035_2575.
- Tetrachlorocatechol <=> Tetrachloro-cis,cis-muconate. Tetrachlorocatechol + Oxygen <=> Tetrachloro-cis,cis-muconate (R09134, EC 1.13.11.1). Catalysed by catechol 1,2-dioxygenase: RAK1035_2594.
- D-erythro-3-Hydroxyaspartate <=> Glyoxylate + Glycine. D-erythro-3-Hydroxyaspartate <=> Glycine + Glyoxylate (R09718, EC 4.1.3.41). Catalysed by 3-hydroxy-D-aspartate aldolase: RAK1035_0938.
- Oxamate <=> Ammonia + Oxalate. Oxamate + H2O <=> Oxalate + Ammonia (R11617, EC 3.5.1.126). Catalysed by oxamate amidohydrolase: RAK1035_1054.
- D-erythro-3-Hydroxyaspartate <=> Iminoaspartate. D-erythro-3-Hydroxyaspartate <=> Iminoaspartate + H2O (R13464, EC 4.2.1.184). Catalysed by (3S)-3-hydroxy-D-aspartate dehydratase: RAK1035_0939.

[Other genes on the map]
- RAK1035_1410: Alpha-methylacyl-CoA racemase [K01796; EC 5.1.99.4]
- RAK1035_3854: Ferredoxin, 2Fe-2S [K04755]
- RAK1035_2598: Hypothetical protein [K27848; EC 2.3.1.318]
- RAK1035_0937: Ornithine cyclodeaminase [K28178; EC 1.4.1.29]

The pathway described above: Microbial metabolism in diverse environments - Roseovarius sp. AK1035
KEGG pathway rok01120

[Modules complete in this genome]
- Ectoine biosynthesis, aspartate => ectoine (M00033)
- Pentose phosphate pathway, oxidative phase, glucose-6P => ribulose-5P (M00006)
- Pentose phosphate pathway, non-oxidative phase, fructose-6P => ribose-5P (M00007)
- Entner-Doudoroff pathway, glucose-6P => glyceraldehyde-3P + pyruvate (M00008)
- Ethylmalonyl pathway (M00373)
- Assimilatory nitrate reduction, nitrate => ammonia (M00531)
- Benzoate degradation, benzoate => catechol / methylbenzoate => methylcatechol (M00551)
- Sulfur oxidation, SOX system, thiosulfate => sulfate (M00595)
- CAM (Crassulacean acid metabolism), light (M00169)
